Organism: Serratia liquefaciens ATCC 27592
Category: Metabolite Pathway / Metabolic
Propagated by homology from SMP0002071

## Summary
E. coli lipid A is synthesized on the cytoplasmic surface of the inner membrane. The pathway can start from the fructose 6-phosphate that is either produced in the glycolysis and pyruvate dehydrogenase or be obtained from the interaction with D-fructose interacting with a mannose PTS permease. Fructose 6-phosphate interacts with L-glutamine through a D-fructose-6-phosphate aminotransferase resulting into a L-glutamic acid and a glucosamine 6-phosphate. The latter compound is isomerized through a phosphoglucosamine mutase resulting a glucosamine 1-phosphate. This compound is acetylated, interacting with acetyl-CoA through a bifunctional protein glmU resulting in a Coenzyme A, hydrogen ion and N-acetyl-glucosamine 1-phosphate. This compound interact with UTP and hydrogen ion through the bifunctional protein glmU resulting in a pyrophosphate and a UDP-N-acetylglucosamine. This compound interacts with (3R)-3-hydroxymyristoyl-[acp] through an UDP-N-acetylglucosamine acyltransferase resulting in a holo-[acp] and a UDP-3-O[(3R)-3-hydroxymyristoyl]-N-acetyl-alpha-D-glucosamine. This compound interacts with water through UDP-3-O-acyl-N-acetylglucosamine deacetylase resulting in an acetic acid and UDP-3-O-(3-hydroxymyristoyl)-α-D-glucosamine. The latter compound interacts with (3R)-3-hydroxymyristoyl-[acp] through UDP-3-O-(R-3-hydroxymyristoyl)-glucosamine N-acyltransferase releasing a hydrogen ion, a holo-acp and UDP-2-N,3-O-bis[(3R)-3-hydroxytetradecanoyl]-α-D-glucosamine. The latter compound is hydrolase by interacting with water and a UDP-2,3-diacylglucosamine hydrolase resulting in UMP, hydrogen ion and 2,3-bis[(3R)-3-hydroxymyristoyl]-α-D-glucosaminyl 1-phosphate. This last compound then interacts with a UDP-2-N,3-O-bis[(3R)-3-hydroxytetradecanoyl]-α-D-glucosamine through a lipid A disaccharide synthase resulting in a release of UDP, hydrogen ion and a lipid A disaccharide. The lipid A disaccharide is phosphorylated by an ATP mediated tetraacyldisaccharide 4'-kinase resulting in the release of hydrogen ion and lipid IVA. A D-ribulose 5-phosphate is isomerized with D-arabinose 5-phosphate isomerase 2 to result in a D-arabinose 5-phosphate. This compounds interacts with water and phosphoenolpyruvic acid through a 3-deoxy-D-manno-octulosonate 8-phosphate synthase resulting in the release of phosphate and 3-deoxy-D-manno-octulosonate 8-phosphate. This compound interacts with water through a 3-deoxy-D-manno-octulosonate 8-phosphate phosphatase thus releasing a phosphate and a 3-deoxy-D-manno-octulosonate. The latter compound interacts with CTP through a 3-deoxy-D-manno-octulosonate cytidylyltransferase resulting in a pyrophosphate and CMP-3-deoxy-α-D-manno-octulosonate. CMP-3-deoxy-α-D-manno-octulosonate and lipid IVA interact with each other through a KDO transferase resulting in CMP, hydrogen ion and alpha-Kdo-(2-->6)-lipid IVA. The latter compound reacts with CMP-3-deoxy-α-D-manno-octulosonate through a KDO transferase resulting in a CMP, hydrogen ion, and a a-Kdo-(2->4)-a-Kdo-(2->6)-lipid IVA. The latter compound can either react with a palmitoleoyl-acp through a palmitoleoyl acyltransferase resulting in the release of a holo-acyl carriere protein and a Kdo2-palmitoleoyl-lipid IVa which in turn reacts with a myristoyl-acp through a myristoyl-acp dependent acyltransferase resulting in a release of a holo-acp and a Kdo2-lipid A, cold adapted, or it can interact with a dodecanoyl-[acp] lauroyl acyltransferase resulting in a holo-[acp] and a (KDO)2-(lauroyl)-lipid IVA. The latter compound reacts with a myristoyl-[acp] through a myristoyl-acyl carrier protein (ACP)-dependent acyltransferase resulting in a holo-[acp], (KDO)2-lipid A. The latter compound reacts with ADP-L-glycero-beta-D-manno-heptose through ADP-heptose:LPS heptosyltransferase I resulting hydrogen ion, ADP, heptosyl-KDO2-lipid A. The latter compound interacts with ADP-L-glycero-beta-D-manno-heptose through ADP-heptose:LPS heptosyltransferase II resulting in ADP, hydrogen ion and (heptosyl)2-Kdo2-lipid A. The latter compound UDP-glucose interacts with (heptosyl)2-Kdo2-lipid A resulting in UDP, hydrogen ion and glucosyl-(heptosyl)2-Kdo2-lipid A. Glucosyl-(heptosyl)2-Kdo2-lipid A (Escherichia coli) is phosphorylated through an ATP-mediated lipopolysaccharide core heptose (I) kinase resulting in ADP, hydrogen ion and glucosyl-(heptosyl)2-Kdo2-lipid A-phosphate. The latter compound interacts with ADP-L-glycero-beta-D-manno-heptose through a lipopolysaccharide core heptosyl transferase III resulting in ADP, hydrogen ion, and glucosyl-(heptosyl)3-Kdo2-lipid A-phosphate. The latter compound is phosphorylated through an ATP-driven lipopolysaccharide core heptose (II) kinase resulting in ADP, hydrogen ion and glucosyl-(heptosyl)3-Kdo2-lipid A-bisphosphate. The latter compound interacts with UDP-alpha-D-galactose through a UDP-D-galactose:(glucosyl)lipopolysaccharide-1,6-D-galactosyltransferase resulting in a UDP, a hydrogen ion and a galactosyl-glucosyl-(heptosyl)3-Kdo2-lipid A-bisphosphate. The latter compound interacts with UDP-glucose through a (glucosyl)LPS α-1,3-glucosyltransferase resulting in a hydrogen ion, a UDP and galactosyl-(glucosyl)2-(heptosyl)3-Kdo2-lipid A-bisphosphate. This compound then interacts with UDP-glucose through a UDP-glucose:(glucosyl)LPS α-1,2-glucosyltransferase resulting in UDP, a hydrogen ion and galactosyl-(glucosyl)3-(heptosyl)3-Kdo2-lipid A-bisphosphate. This compound then interacts with ADP-L-glycero-beta-D-manno-heptose through a lipopolysaccharide core biosynthesis; heptosyl transferase IV; probably hexose transferase resulting in a Lipid A-core. A lipid A-core is then exported into the periplasmic space by a lipopolysaccharide ABC transporter. The lipid A-core is then flipped to the outer surface of the inner membrane by the ATP-binding cassette (ABC) transporter, MsbA. An additional integral membrane protein, YhjD, has recently been implicated in LPS export across the IM. The smallest LPS derivative that supports viability in E. coli is lipid IVA. However, it requires mutations in either MsbA or YhjD, to suppress the normally lethal consequence of an incomplete lipid A . Recent studies with deletion mutants implicate the periplasmic protein LptA, the cytosolic protein LptB, and the IM proteins LptC, LptF, and LptG in the subsequent transport of nascent LPS to the outer membrane (OM), where the LptD/LptE complex flips LPS to the outer surface.

Pathway: Lipopolysaccharide Biosynthesis III (SMP0479439)